One subsystem of Lactobacillus thailandensis DSM 22698 = JCM 13996 (Tjmoutinho/Lactobacillus), a genome-scale metabolic model of Lacticaseibacillus thailandensis DSM 22698 = JCM 13996: 3 reactions and 2 genes.
The model file names no subsystems; reactions are grouped by the subsystem or pathway that their identifiers have in BiGG, VMH, KEGG or MetaCyc, so a group may be only a fragment of its pathway.

1. glutamate racemase, EC 5.1.1.3
   L-Glutamate <-> D-Glutamate  (cytosol)
   Genes: 1423810_._4_._peg_._754

2. UDP-N-acetylmuramoyl-L-alanine:D-glutamate ligase(ADP-forming), EC 6.3.2.9
   ATP + D-Glutamate + UDP-N-acetylmuramoyl-L-alanine -> ADP + Phosphate + H+ + UDP-N-acetylmuramoyl-L-alanyl-D-glutamate  (cytosol)
   Genes: 1423810_._4_._peg_._211

3. UDP-N-acetylmuramate:L-alanine ligase (ADP-forming), EC 6.3.2.8
   ATP + L-Alanine + UDP-MurNAc -> ADP + Phosphate + H+ + UDP-N-acetylmuramoyl-L-alanine  (cytosol)

Genes: 1423810_._4_._peg_._211, 1423810_._4_._peg_._754

Subsystem: D-Glutamine and D-glutamate metabolism